A KEGG organism pathway
Organism: Bordetella holmesii 44057 (Prokaryotes > Bacteria > Betaproteobacteria > Bordetella)
Derived from the reference map by orthology, which does not show that the pathway is active here.
Only part of this genome's gene assignments is listed here. (part 6 of 7)

## Further reactions
- (3S)-Citramalyl-CoA <=> (S)-2-Methylmalate. Succinyl-CoA + (S)-2-Methylmalate <=> Succinate + (3S)-Citramalyl-CoA (R03154, EC 2.8.3.22). Catalysed by itaconate CoA-transferase: D558_1005.
- 2-Hydroxy-6-oxoocta-2,4,7-trienoate <=> 3-Vinylcatechol. 3-Vinylcatechol + Oxygen <=> 2-Hydroxy-6-oxoocta-2,4,7-trienoate (R05404, EC 1.13.11.2). Catalysed by catechol 2,3-dioxygenase: D558_0150.
- 2-Methylprop-2-enoyl-CoA <=> (S)-3-Hydroxyisobutyryl-CoA. 2-Methylprop-2-enoyl-CoA + H2O <=> (S)-3-Hydroxyisobutyryl-CoA (R04224, EC 4.2.1.17). Catalysed by enoyl-CoA hydratase: D558_1732; 3-hydroxyacyl-CoA dehydrogenase / enoyl-CoA hydratase / 3-hydroxybutyryl-CoA epimerase: D558_2790.
- (S)-Methylmalonate semialdehyde <=> Propanoyl-CoA. (S)-Methylmalonate semialdehyde + CoA + NAD+ <=> Propanoyl-CoA + CO2 + NADH + H+ (R00935, EC 1.2.1.27). Catalysed by malonate-semialdehyde dehydrogenase (acetylating) / methylmalonate-semialdehyde dehydrogenase: D558_0486, D558_2317.
- (S)-Methylmalonate semialdehyde <=> Methylmalonate. (S)-Methylmalonate semialdehyde + NAD+ + H2O <=> Methylmalonate + NADH + H+ (R03869, EC 1.2.1.3). Catalysed by aldehyde dehydrogenase (NAD+): D558_1335, D558_3789.
- (S)-Methylmalonate semialdehyde <=> L-3-Aminoisobutanoate. L-Alanine + (S)-Methylmalonate semialdehyde <=> Pyruvate + L-3-Aminoisobutanoate (R04187, EC 2.6.1.18). Catalysed by beta-alanine--pyruvate transaminase: D558_0485.
- Phenylpyruvate <=> 2-Hydroxyphenylacetate. Phenylpyruvate + Oxygen <=> 2-Hydroxyphenylacetate + CO2 (R01372, EC 1.13.11.27). Catalysed by 4-hydroxyphenylpyruvate dioxygenase: hppD.
- D-Phenylalanine <=> Phenylpyruvate. D-Phenylalanine + 2-Oxoglutarate <=> Phenylpyruvate + D-Glutamate (R01582, EC 2.6.1.21). Catalysed by D-alanine transaminase: D558_1275.
- 2-Phenylacetamide <=> Phenylacetic acid. 2-Phenylacetamide + H2O <=> Phenylacetic acid + Ammonia (R02540, EC 3.5.1.4). Catalysed by amidase: D558_1642.
- L-Phenylalanine <=> 2-Phenylacetamide. L-Phenylalanine + Oxygen <=> 2-Phenylacetamide + CO2 (R00698, EC 1.11.1.21). Catalysed by catalase-peroxidase: katG (D558_1356).
- 4-Coumaryl alcohol <=> p-Hydroxyphenyl lignin (R04007, EC 1.11.1.21). Catalysed by catalase-peroxidase: katG.
- Coniferyl alcohol <=> Guaiacyl lignin (R02596, EC 1.11.1.21). Catalysed by catalase-peroxidase: katG.
- Sinapyl alcohol <=> Syringyl lignin (R03919, EC 1.11.1.21). Catalysed by catalase-peroxidase: katG.
- cis-Aconitate <=> Itaconate. cis-Aconitate <=> Itaconate + CO2 (R02243, EC 4.1.1.6). Catalysed by aconitate decarboxylase: D558_0411.
- Itaconate <=> Itaconyl-CoA. ATP + Itaconate + CoA <=> ADP + Orthophosphate + Itaconyl-CoA (R02404, EC 6.2.1.5). Catalysed by succinyl-CoA synthetase alpha subunit: sucD; succinyl-CoA synthetase beta subunit: sucC.
- Itaconate <=> Itaconyl-CoA. Succinyl-CoA + Itaconate <=> Succinate + Itaconyl-CoA (R02407, EC 2.8.3.-). Catalysed by itaconate CoA-transferase: D558_1005.
- GTP <=> Guanosine 3'-diphosphate 5'-triphosphate. ATP + GTP <=> AMP + Guanosine 3'-diphosphate 5'-triphosphate (R00429, EC 2.7.6.5). Catalysed by GTP pyrophosphokinase: D558_2265; GTP diphosphokinase / guanosine-3',5'-bis(diphosphate) 3'-diphosphatase: D558_3645.
- Guanosine 3'-diphosphate 5'-triphosphate <=> Guanosine 3',5'-bis(diphosphate). Guanosine 3'-diphosphate 5'-triphosphate + H2O <=> Guanosine 3',5'-bis(diphosphate) + Orthophosphate (R03409, EC 3.6.1.11, 3.6.1.40). Catalysed by exopolyphosphatase / guanosine-5'-triphosphate,3'-diphosphate pyrophosphatase: D558_3113.
- Guanosine 3',5'-bis(diphosphate) <=> GDP. Guanosine 3',5'-bis(diphosphate) + H2O <=> GDP + Diphosphate (R00336, EC 3.1.7.2). Catalysed by GTP diphosphokinase / guanosine-3',5'-bis(diphosphate) 3'-diphosphatase: D558_3645.
- GDP <=> GTP. GTP + Pyruvate <=> GDP + Phosphoenolpyruvate (R00430, EC 2.7.1.40). Catalysed by pyruvate kinase: pyk.
- Xanthosine 5'-phosphate <=> Xanthosine. Xanthosine 5'-phosphate + H2O <=> Xanthosine + Orthophosphate (R02719, EC 3.1.3.5). Catalysed by 5'/3'-nucleotidase: surE.
- dGTP <=> dGMP. dGTP + H2O <=> dGMP + Diphosphate (R01855, EC 3.6.1.-). Catalysed by XTP/dITP diphosphohydrolase: rdgB (D558_3628).
- dGTP <=> Deoxyguanosine. dGTP + H2O <=> Deoxyguanosine + Triphosphate (R01856, EC 3.1.5.1). Catalysed by dGTPase: dgt (D558_1463).
- Deoxyguanosine <=> dGMP. dGMP + H2O <=> Deoxyguanosine + Orthophosphate (R01968, EC 3.1.3.5). Catalysed by 5'/3'-nucleotidase: surE.
- Dihydrofolate <=> Folate. Dihydrofolate + NAD+ <=> Folate + NADH + H+ (R02235, EC 1.5.1.3). Catalysed by dihydrofolate reductase: dhfrIII.
- Folate <=> Tetrahydrofolate. Tetrahydrofolate + 2 NAD+ <=> Folate + 2 NADH + 2 H+ (R00937, EC 1.5.1.3). Catalysed by dihydrofolate reductase: dhfrIII.
- Tetrahydrofolate <=> 10-Formyltetrahydrofolate. 10-Formyltetrahydrofolate + H2O <=> Formate + Tetrahydrofolate (R00944, EC 3.5.1.10). Catalysed by formyltetrahydrofolate deformylase: purU (D558_0983).
- Folinic acid <=> 5,10-Methenyltetrahydrofolate. ATP + Folinic acid + H+ <=> ADP + Orthophosphate + 5,10-Methenyltetrahydrofolate (R02301, EC 6.3.3.2). Catalysed by 5-formyltetrahydrofolate cyclo-ligase: D558_1232.
- Tetrahydrofolate <=> 10-Formyltetrahydrofolate. L-Methionyl-tRNA + 10-Formyltetrahydrofolate <=> Tetrahydrofolate + N-Formylmethionyl-tRNA (R03940, EC 2.1.2.9). Catalysed by methionyl-tRNA formyltransferase: fmt (D558_1172).
- Tetrahydrofolate <=> 5,10-Methenyltetrahydrofolate. 5'-Phosphoribosylglycinamide + 5,10-Methenyltetrahydrofolate + H2O <=> 5'-Phosphoribosyl-N-formylglycinamide + Tetrahydrofolate (R04326, EC 2.1.2.2). Catalysed by phosphoribosylglycinamide formyltransferase 1: purN.
- Folate <=> Tetrahydrofolate. Tetrahydrofolate + 2 NADP+ <=> Folate + 2 NADPH + 2 H+ (R00940, EC 1.5.1.3). Catalysed by dihydrofolate reductase: dhfrIII.
- Dihydrofolate <=> Folate. Dihydrofolate + NADP+ <=> Folate + NADPH + H+ (R02236, EC 1.5.1.3). Catalysed by dihydrofolate reductase: dhfrIII.
- Thiosulfate <=> Sulfite. Thiosulfate + Cyanide ion <=> Sulfite + Thiocyanate (R01931, EC 2.8.1.1). Catalysed by thiosulfate/3-mercaptopyruvate sulfurtransferase: D558_2565.
- P1,P4-Bis(5'-adenosyl)tetraphosphate <=> ADP. P1,P4-Bis(5'-adenosyl)tetraphosphate + H2O <=> 2 ADP (R00125, EC 3.6.1.41). Catalysed by bis(5'-nucleosyl)-tetraphosphatase (symmetrical): apaH (D558_1955).
- AMP <=> Adenine. AMP + H2O <=> Adenine + D-Ribose 5-phosphate (R00182, EC 3.2.2.4). Catalysed by AMP nucleosidase: D558_3640.
- AMP <=> Adenosine. ATP + Adenosine <=> ADP + AMP (R00185, EC 2.7.1.20). Catalysed by adenosine kinase: D558_1969.
- Adenosine <=> Adenine. Adenosine + Orthophosphate <=> Adenine + alpha-D-Ribose 1-phosphate (R01561, EC 2.4.2.1). Catalysed by purine-nucleoside/S-methyl-5'-thioadenosine phosphorylase / adenosine deaminase: D558_2415.
- AMP <=> Adenine. AMP + Diphosphate <=> Adenine + 5-Phospho-alpha-D-ribose 1-diphosphate (R00190, EC 2.4.2.7). Catalysed by adenine phosphoribosyltransferase: apt (D558_1835).
- 3',5'-Cyclic AMP <=> AMP. 3',5'-Cyclic AMP + H2O <=> AMP (R00191, EC 3.1.4.53). Catalysed by 3',5'-cyclic-AMP phosphodiesterase: D558_1589.
- dATP <=> dADP. dATP + Pyruvate <=> dADP + Phosphoenolpyruvate (R01138, EC 2.7.1.40). Catalysed by pyruvate kinase: pyk.
- dADP <=> dAMP. ATP + dAMP <=> ADP + dADP (R01547, EC 2.7.4.3). Catalysed by adenylate kinase: adk.
- dAMP <=> Deoxyadenosine. dAMP + H2O <=> Deoxyadenosine + Orthophosphate (R02088, EC 3.1.3.5). Catalysed by 5'/3'-nucleotidase: surE.
- Methanesulfonic acid <=> Sulfite. Methanesulfonic acid + NADH + H+ + Oxygen <=> Formaldehyde + NAD+ + Sulfite + H2O (R09513, EC 1.14.13.111). Catalysed by toluene monooxygenase system ferredoxin subunit: D558_1518.
- Methanesulfonic acid <=> Sulfite. Methanesulfonic acid + Reduced FMN + Oxygen <=> FMN + Sulfite + H2O + Formaldehyde (R10206, EC 1.14.14.34, 1.14.14.5). Catalysed by alkanesulfonate monooxygenase: D558_0912.
- L-Methionine <=> L-Methionine S-oxide. L-Methionine + Thioredoxin disulfide + H2O <=> L-Methionine S-oxide + Thioredoxin (R02025, EC 1.8.4.14). Catalysed by L-methionine (R)-S-oxide reductase: D558_1305.
- Cob(I)yrinate a,c diamide <=> Adenosyl cobyrinate a,c diamide. Cob(I)yrinate a,c diamide + ATP <=> Adenosyl cobyrinate a,c diamide + Triphosphate (R05220, EC 2.5.1.17). Catalysed by cob(I)alamin adenosyltransferase: D558_1271.
- 1-(5'-Phosphoribosyl)-5-amino-4-imidazolecarboxamide <=> 5-Amino-4-imidazolecarboxyamide. 1-(5'-Phosphoribosyl)-5-amino-4-imidazolecarboxamide + Diphosphate <=> 5-Amino-4-imidazolecarboxyamide + 5-Phospho-alpha-D-ribose 1-diphosphate (R04378, EC 2.4.2.7). Catalysed by adenine phosphoribosyltransferase: apt.
- Hypoxanthine <=> Adenine. Adenine + H2O <=> Hypoxanthine + Ammonia (R01244, EC 3.5.4.2). Catalysed by adenine deaminase: add (D558_0835).
- Dimethylallyl diphosphate <=> tRNA containing 6-isopentenyladenosine. Dimethylallyl diphosphate + tRNA adenine <=> Diphosphate + tRNA containing 6-isopentenyladenosine (R01122, EC 2.5.1.75). Catalysed by tRNA dimethylallyltransferase: miaA (D558_0994).
- D-Fructose 1-phosphate <=> Glycerone phosphate. D-Fructose 1-phosphate <=> Glycerone phosphate + D-Glyceraldehyde (R02568, EC 4.1.2.13). Catalysed by fructose-bisphosphate aldolase, class II: fba.
- D-Mannose <=> D-Mannose 6-phosphate. Protein N(pi)-phospho-L-histidine + D-Mannose <=> Protein histidine + D-Mannose 6-phosphate (R02630, EC 2.7.1.191). Catalysed by mannose PTS system EIIA component: D558_3217.
- CMP <=> Cytidine. CMP + H2O <=> Cytidine + Orthophosphate (R00511, EC 3.1.3.5). Catalysed by 5'/3'-nucleotidase: surE.
- Uracil <=> Cytosine. Cytosine + H2O <=> Uracil + Ammonia (R00974, EC 3.5.4.1). Catalysed by cytosine/creatinine deaminase: D558_1636.
- CDP <=> CMP. ATP + CMP <=> ADP + CDP (R00512, EC 2.7.4.25). Catalysed by CMP/dCMP kinase: cmk (D558_2465).
- dCTP <=> dUTP. dCTP + H2O <=> dUTP + Ammonia (R02325, EC 3.5.4.13). Catalysed by dCTP deaminase: dcd (D558_0505).
- dUDP <=> dUMP. ATP + dUMP <=> ADP + dUDP (R02098, EC 2.7.4.9). Catalysed by dTMP kinase: tmk.
- D-Lysine <=> 6-Amino-2-oxohexanoate. D-Lysine + 2-Oxo acid <=> 6-Amino-2-oxohexanoate + D-Amino acid (R02851, EC 2.6.1.21). Catalysed by D-alanine transaminase: D558_1275.
- L-Serine <=> Dehydroalanine. L-Serine <=> Dehydroalanine + H2O (R00590, EC 4.3.1.17). Catalysed by L-serine dehydratase: D558_0730.
- L-Serine <=> 5,10-Methylenetetrahydromethanopterin. L-Serine + 5,6,7,8-Tetrahydromethanopterin <=> 5,10-Methylenetetrahydromethanopterin + Glycine + H2O (R09099, EC 2.1.2.1). Catalysed by glycine hydroxymethyltransferase: D558_2023.
- N-Acetyl-D-glucosamine <=> N-Acetyl-alpha-D-glucosamine 1-phosphate. N-Acetyl-D-glucosamine + ATP <=> N-Acetyl-alpha-D-glucosamine 1-phosphate + ADP (R08968, EC 2.7.1.162, 2.7.1.-). Catalysed by N-acetylmuramate 1-kinase: D558_1039.
- Chitobiose <=> N-Acetyl-D-glucosamine. Chitobiose + H2O <=> 2 N-Acetyl-D-glucosamine (R00022, EC 3.2.1.52). Catalysed by beta-N-acetylhexosaminidase: D558_2945.
- Uroporphyrinogen I <=> Coproporphyrinogen I. Uroporphyrinogen I <=> Coproporphyrinogen I + 4 CO2 (R04972, EC 4.1.1.37). Catalysed by uroporphyrinogen decarboxylase: D558_1747.
- Heme <=> Heme O. Heme + H2O + trans,trans-Farnesyl diphosphate <=> Heme O + Diphosphate (R07411, EC 2.5.1.141). Catalysed by heme o synthase: cyoE (D558_1605).
- Heme O <=> Heme A. Heme O + H2O + 2 Acceptor <=> Heme A + 2 Reduced acceptor (R07412, EC 1.17.99.9). Catalysed by heme a synthase: D558_1604.
- Hydroxyproline <=> L-1-Pyrroline-3-hydroxy-5-carboxylate. Hydroxyproline + NAD+ <=> L-1-Pyrroline-3-hydroxy-5-carboxylate + NADH + H+ (R03291, EC 1.5.1.2). Catalysed by pyrroline-5-carboxylate reductase: proC.
- Hydroxyproline <=> L-1-Pyrroline-3-hydroxy-5-carboxylate. Hydroxyproline + NADP+ <=> L-1-Pyrroline-3-hydroxy-5-carboxylate + NADPH + H+ (R03293, EC 1.5.1.2). Catalysed by pyrroline-5-carboxylate reductase: proC.
- alpha-D-Ribose 1-phosphate <=> D-Ribose 5-phosphate (R01057, EC 5.4.2.2). Catalysed by phosphomannomutase / phosphoglucomutase: D558_0466.
- UMP <=> Uridine. UMP + H2O <=> Uridine + Orthophosphate (R00963, EC 3.1.3.5). Catalysed by 5'/3'-nucleotidase: surE.
- UMP <=> Uracil. UMP + Diphosphate <=> Uracil + 5-Phospho-alpha-D-ribose 1-diphosphate (R00966, EC 2.4.2.9). Catalysed by uracil phosphoribosyltransferase: upp (D558_2998).
- Riboflavin <=> FMN. FMN + H2O <=> Riboflavin + Orthophosphate (R00548, EC 3.1.3.2). Catalysed by acid phosphatase (class A): pho (D558_3805).
- Thiamin diphosphate <=> Thiamin monophosphate. Thiamin diphosphate + H2O <=> Thiamin monophosphate + Orthophosphate (R00615, EC 3.6.1.-). Catalysed by ribosome biogenesis GTPase / thiamine phosphate phosphatase: rsgA.
- Thiamin diphosphate <=> Thiamin triphosphate. Thiamin diphosphate + ADP <=> Thiamin triphosphate + AMP (R11319, EC 2.7.4.3). Catalysed by adenylate kinase: adk.
- 1-Phosphatidyl-D-myo-inositol <=> Inositol 1-phosphate. 1-Phosphatidyl-D-myo-inositol + H2O <=> Inositol 1-phosphate + 1,2-Diacyl-sn-glycerol (R03332, EC 3.1.4.3). Catalysed by phospholipase C: D558_2246, D558_3275.
- 2-Polyprenyl-6-methoxyphenol <=> 2-Polyprenyl-6-methoxy-1,4-benzoquinone. 2-Polyprenyl-6-methoxyphenol + Oxygen <=> 2-Polyprenyl-6-methoxy-1,4-benzoquinone + H2O (R08773, EC 1.14.13.-). Catalysed by 2-octaprenyl-6-methoxyphenol hydroxylase: D558_0300.
- 2-Polyprenyl-6-methoxy-1,4-benzoquinone <=> 2-Polyprenyl-3-methyl-6-methoxy-1,4-benzoquinone. 2-Polyprenyl-6-methoxy-1,4-benzoquinone + S-Adenosyl-L-methionine <=> 2-Polyprenyl-3-methyl-6-methoxy-1,4-benzoquinone + S-Adenosyl-L-homocysteine (R08774). Catalysed by demethylmenaquinone methyltransferase / 2-methoxy-6-polyprenyl-1,4-benzoquinol methylase: D558_1851.
- 2-Polyprenyl-3-methyl-6-methoxy-1,4-benzoquinone <=> 2-Polyprenyl-3-methyl-5-hydroxy-6-methoxy-1,4-benzoquinone. 2-Polyprenyl-3-methyl-6-methoxy-1,4-benzoquinone + Reduced acceptor + Oxygen <=> 2-Polyprenyl-3-methyl-5-hydroxy-6-methoxy-1,4-benzoquinone + Acceptor + H2O (R08775, EC 1.14.13.-). Catalysed by 3-demethoxyubiquinol 3-hydroxylase: D558_0479.
- Links Ubiquinol and Ubiquinone. 2 Ubiquinol + Oxygen + 4 H+ <=> 2 Ubiquinone + 2 H2O + 4 H+ (R11325, EC 7.1.1.7). Catalysed by cytochrome bd ubiquinol oxidase subunit I: D558_0316; cytochrome bd ubiquinol oxidase subunit II: D558_0315, cydB (D558_1831).
- Links Ubiquinol and Ubiquinone. 2 Ubiquinol + Oxygen + 8 H+ <=> 2 Ubiquinone + 2 H2O + 8 H+ (R11335, EC 7.1.1.3). Catalysed by cytochrome o ubiquinol oxidase subunit I: cyoB (D558_2828).
- meso-2,6-Diaminoheptanedioate <=> UDP-N-acetylmuramoyl-L-alanyl-gamma-D-glutamyl-meso-2,6-diaminopimelate. ATP + UDP-N-acetylmuramoyl-L-alanyl-D-glutamate + meso-2,6-Diaminoheptanedioate <=> ADP + Orthophosphate + UDP-N-acetylmuramoyl-L-alanyl-gamma-D-glutamyl-meso-2,6-diaminopimelate (R02788, EC 6.3.2.13). Catalysed by MurE/MurF fusion protein: murF (D558_2145).
- UDP-N-acetylmuramoyl-L-alanyl-gamma-D-glutamyl-meso-2,6-diaminopimelate <=> UDP-N-acetylmuramoyl-L-alanyl-D-glutamyl-6-carboxy-L-lysyl-D-alanyl-D-alanine. ATP + UDP-N-acetylmuramoyl-L-alanyl-gamma-D-glutamyl-meso-2,6-diaminopimelate + D-Alanyl-D-alanine <=> ADP + Orthophosphate + UDP-N-acetylmuramoyl-L-alanyl-D-glutamyl-6-carboxy-L-lysyl-D-alanyl-D-alanine (R04617, EC 6.3.2.10). Catalysed by MurE/MurF fusion protein: murF.
- UDP-N-acetylmuramoyl-L-alanyl-D-glutamyl-6-carboxy-L-lysyl-D-alanyl-D-alanine <=> Undecaprenyl-diphospho-N-acetylmuramoyl-L-alanyl-D-glutamyl-meso-2,6-diaminopimeloyl-D-alanyl-D-alanine. UDP-N-acetylmuramoyl-L-alanyl-D-glutamyl-6-carboxy-L-lysyl-D-alanyl-D-alanine + di-trans,poly-cis-Undecaprenyl phosphate <=> UMP + Undecaprenyl-diphospho-N-acetylmuramoyl-L-alanyl-D-glutamyl-meso-2,6-diaminopimeloyl-D-alanyl-D-alanine (R05630, EC 2.7.8.13). Catalysed by phospho-N-acetylmuramoyl-pentapeptide-transferase: mraY (D558_2146).
- Undecaprenyl-diphospho-N-acetylmuramoyl-L-alanyl-D-glutamyl-meso-2,6-diaminopimeloyl-D-alanyl-D-alanine <=> Undecaprenyl-diphospho-N-acetylmuramoyl-(N-acetylglucosamine)-L-alanyl-D-glutamyl-meso-2,6-diaminopimeloyl-D-alanyl-D-alanine. Undecaprenyl-diphospho-N-acetylmuramoyl-L-alanyl-D-glutamyl-meso-2,6-diaminopimeloyl-D-alanyl-D-alanine + UDP-N-acetyl-alpha-D-glucosamine <=> Undecaprenyl-diphospho-N-acetylmuramoyl-(N-acetylglucosamine)-L-alanyl-D-glutamyl-meso-2,6-diaminopimeloyl-D-alanyl-D-alanine + UDP (R05032, EC 2.4.1.227). Catalysed by UDP-N-acetylglucosamine--N-acetylmuramyl-(pentapeptide) pyrophosphoryl-undecaprenol N-acetylglucosamine transferase: D558_2150.
- D-Glucuronolactone <=> D-Glucarate. D-Glucuronolactone + NAD+ + 2 H2O <=> D-Glucarate + NADH + H+ (R02957, EC 1.2.1.3). Catalysed by aldehyde dehydrogenase (NAD+): D558_1335, D558_3789.
- 5-Dehydro-4-deoxy-D-glucarate <=> 2-Hydroxy-3-oxopropanoate. 5-Dehydro-4-deoxy-D-glucarate <=> Pyruvate + 2-Hydroxy-3-oxopropanoate (R02754, EC 4.1.2.20). Catalysed by 2-dehydro-3-deoxyglucarate aldolase: garL.
- L-Lyxonate <=> 2-Dehydro-3-deoxy-L-arabinonate. L-Lyxonate <=> 2-Dehydro-3-deoxy-L-arabinonate + H2O (R12761, EC 4.2.1.176). Catalysed by L-lyxonate dehydratase: D558_1625.
- 2-Dehydro-3-deoxy-L-arabinonate <=> 2,5-Dioxopentanoate. 2-Dehydro-3-deoxy-L-arabinonate <=> 2,5-Dioxopentanoate + H2O (R02278, EC 4.2.1.43). Catalysed by 2-keto-3-deoxy-L-arabinonate dehydratase: D558_1627.
- cis-1,2-Dihydroxy-4-methylcyclohexa-3,5-diene-1-carboxylate <=> 4-Methylcatechol. cis-1,2-Dihydroxy-4-methylcyclohexa-3,5-diene-1-carboxylate + NADP+ <=> 4-Methylcatechol + CO2 + NADPH + H+ (R05293, EC 1.3.1.67). Catalysed by dihydroxycyclohexadiene carboxylate dehydrogenase: D558_1108.
- Indole-3-acetaldehyde <=> Indole-3-acetate. Indole-3-acetaldehyde + NAD+ + H2O <=> Indole-3-acetate + NADH + H+ (R02678, EC 1.2.1.3). Catalysed by aldehyde dehydrogenase (NAD+): D558_1335, D558_3789.
- (Indol-3-yl)acetamide <=> Indole-3-acetate. (Indol-3-yl)acetamide + H2O <=> Indole-3-acetate + Ammonia (R03096, EC 3.5.1.4). Catalysed by amidase: D558_1642.
- Benzoyl-CoA <=> Benzoate. ATP + Benzoate + CoA <=> AMP + Diphosphate + Benzoyl-CoA (R01422, EC 6.2.1.25). Catalysed by benzoate-CoA ligase: bclA (D558_2001).
- 4-Hydroxybenzoyl-CoA <=> 4-Hydroxybenzoate. 4-Hydroxybenzoyl-CoA + H2O <=> 4-Hydroxybenzoate + CoA (R01301, EC 3.1.2.23). Catalysed by 4-hydroxybenzoyl-CoA thioesterase: D558_1941.
- 3-Oxoadipyl-CoA <=> 3-Oxoadipate. Succinyl-CoA + 3-Oxoadipate <=> Succinate + 3-Oxoadipyl-CoA (R02990, EC 2.8.3.6). Catalysed by 3-oxoadipate CoA-transferase, beta subunit: D558_1058.
- 3-Oxoadipate <=> 2-Maleylacetate. 3-Oxoadipate + NAD+ <=> 2-Maleylacetate + NADH + H+ (R02988, EC 1.3.1.32). Catalysed by maleylacetate reductase: tfdF.
- 3-Oxoadipate <=> 2-Maleylacetate. 3-Oxoadipate + NADP+ <=> 2-Maleylacetate + NADPH + H+ (R02989, EC 1.3.1.32). Catalysed by maleylacetate reductase: tfdF.
- L-Formylkynurenine <=> Formylanthranilate. L-Formylkynurenine + H2O <=> Formylanthranilate + L-Alanine (R03936, EC 3.7.1.3). Catalysed by kynureninase: kynU.
- Formylanthranilate <=> Anthranilate. Formylanthranilate + H2O <=> Formate + Anthranilate (R00988, EC 3.5.1.9). Catalysed by arylformamidase: kynB.
- Anthranilate <=> L-Kynurenine. L-Kynurenine + H2O <=> Anthranilate + L-Alanine (R00987, EC 3.7.1.3). Catalysed by kynureninase: kynU.
- 3-Hydroxyanthranilate <=> Cinnavalininate. 2 3-Hydroxyanthranilate + 4 Oxygen <=> Cinnavalininate + 2 Superoxide + 2 Hydrogen peroxide + 2 H+ (R02670, EC 1.11.1.21). Catalysed by catalase-peroxidase: katG.
- Nicotinate D-ribonucleotide <=> Nicotinate. Nicotinate D-ribonucleotide + Diphosphate + ADP + Orthophosphate <=> Nicotinate + 5-Phospho-alpha-D-ribose 1-diphosphate + ATP + H2O + H+ (R01724, EC 6.3.4.21). Catalysed by nicotinate phosphoribosyltransferase: pncB (D558_2261).
- Nicotinate D-ribonucleotide <=> Deamino-NAD+. Deamino-NAD+ + H2O <=> AMP + Nicotinate D-ribonucleotide (R03004, EC 3.6.1.22). Catalysed by NAD+ diphosphatase: D558_2052.
- Nicotinate D-ribonucleotide <=> Nicotinate D-ribonucleoside. Nicotinate D-ribonucleotide + H2O <=> Nicotinate D-ribonucleoside + Orthophosphate (R03346, EC 3.1.3.5). Catalysed by 5'/3'-nucleotidase: surE.
- NAD+ <=> NADP+. ATP + NAD+ <=> ADP + NADP+ (R00104, EC 2.7.1.23). Catalysed by NAD+ kinase: D558_0232.
- NAD+ <=> NADP+. NADPH + NAD+ + H+ <=> NADP+ + NADH + H+ (R13176, EC 7.1.1.1). Catalysed by proton-translocating NAD(P)+ transhydrogenase subunit beta: D558_2610.
- dGDP <=> dGTP. dGTP + Pyruvate <=> dGDP + Phosphoenolpyruvate (R01858, EC 2.7.1.40). Catalysed by pyruvate kinase: pyk.
- dGDP <=> dGMP. ATP + dGMP <=> ADP + dGDP (R02090, EC 2.7.4.8). Catalysed by guanylate kinase: gmk.
- dCDP <=> dCMP. ATP + dCMP <=> ADP + dCDP (R01665, EC 2.7.4.25). Catalysed by CMP/dCMP kinase: cmk.
- L-Alanine <=> D-Alanine (R00401, EC 5.1.1.1). Catalysed by alanine racemase: alr (D558_2888).
- 2,3-Dihydroxytoluene <=> 2-Hydroxy-6-keto-2,4-heptadienoate. 2,3-Dihydroxytoluene + Oxygen <=> 2-Hydroxy-6-keto-2,4-heptadienoate (R04089, EC 1.13.11.2). Catalysed by catechol 2,3-dioxygenase: D558_0150.
- Formate <=> CO2. Formate + NAD+ <=> H+ + CO2 + NADH (R00519, EC 1.17.1.9). Catalysed by formate dehydrogenase major subunit: D558_1702, D558_1703; formate dehydrogenase iron-sulfur subunit: fdxH (D558_1704), D558_2857; formate dehydrogenase subunit delta: D558_2852.
- 4-Guanidinobutanamide <=> 4-Guanidinobutanoate. 4-Guanidinobutanamide + H2O <=> 4-Guanidinobutanoate + Ammonia (R03180, EC 3.5.1.4). Catalysed by amidase: D558_1642.
- D-Arginine <=> 5-Guanidino-2-oxopentanoate. D-Arginine + 2-Oxo acid <=> 5-Guanidino-2-oxopentanoate + D-Amino acid (R02924, EC 2.6.1.21). Catalysed by D-alanine transaminase: D558_1275.
- L-Arginine <=> Octopine. Octopine + H2O + Acceptor <=> L-Arginine + Pyruvate + Reduced acceptor (R12707). Catalysed by octopine oxidase subunit B: D558_0895.
- Indole <=> L-Tryptophan. L-Serine + Indole <=> L-Tryptophan + H2O (R00674, EC 4.2.1.20). Catalysed by tryptophan synthase alpha chain: trpA; tryptophan synthase beta chain: trpB.
- 3-Dehydroshikimate <=> Shikimate. Shikimate + PQQ <=> 3-Dehydroshikimate + PQQH2 (R02415, EC 1.1.5.8). Catalysed by quinate dehydrogenase (quinone): D558_0055.
- Pyridoxal phosphate <=> Pyridoxamine phosphate. Pyridoxamine phosphate + H2O + Oxygen <=> Pyridoxal phosphate + Ammonia + Hydrogen peroxide (R00277, EC 1.4.3.5). Catalysed by pyridoxamine 5'-phosphate oxidase: pdxH.
- D-Glucono-1,5-lactone <=> D-Glucose. D-Glucose + Ubiquinone <=> D-Glucono-1,5-lactone + Ubiquinol (R06620, EC 1.1.5.2). Catalysed by quinoprotein glucose dehydrogenase: D558_2053.
- Thymidine <=> dTMP. dTMP + H2O <=> Thymidine + Orthophosphate (R01569, EC 3.1.3.5). Catalysed by 5'/3'-nucleotidase: surE.
- Toluene <=> 4-Cresol. Toluene + NADH + H+ + Oxygen <=> 4-Cresol + NAD+ + H2O (R05666, EC 1.14.13.236). Catalysed by toluene monooxygenase system protein A: tmoA; toluene monooxygenase system protein B: D558_1521; toluene monooxygenase system ferredoxin subunit: D558_1518; toluene monooxygenase system protein D: D558_1520; toluene monooxygenase system protein E: touE.
- 3-Hydroxypimeloyl-CoA <=> 3-Oxopimeloyl-CoA. 3-Hydroxypimeloyl-CoA + NAD+ <=> 3-Oxopimeloyl-CoA + NADH + H+ (R05305, EC 1.1.1.35). Catalysed by 3-hydroxyacyl-CoA dehydrogenase / enoyl-CoA hydratase / 3-hydroxybutyryl-CoA epimerase: D558_2790; 3-hydroxyacyl-CoA dehydrogenase: D558_2788.
- 3-Oxopimeloyl-CoA <=> Glutaryl-CoA. 3-Oxopimeloyl-CoA + CoA <=> Glutaryl-CoA + Acetyl-CoA (R05586, EC 2.3.1.16). Catalysed by acetyl-CoA acyltransferase: D558_2787.
- Biotin <=> Biotinyl-5'-AMP. ATP + Biotin <=> Diphosphate + Biotinyl-5'-AMP (R01074, EC 6.3.4.15). Catalysed by BirA family transcriptional regulator, biotin operon repressor / biotin---[acetyl-CoA-carboxylase] ligase: D558_1282.
- Biotinyl-5'-AMP <=> Holo-[carboxylase]. Biotinyl-5'-AMP + Apo-[carboxylase] <=> AMP + Holo-[carboxylase] (R05145, EC 6.3.4.15). Catalysed by BirA family transcriptional regulator, biotin operon repressor / biotin---[acetyl-CoA-carboxylase] ligase: D558_1282.
- Urea-1-carboxylate <=> CO2. Urea-1-carboxylate + H2O <=> 2 CO2 + 2 Ammonia (R00005, EC 3.5.1.54). Catalysed by allophanate hydrolase: atzF (D558_2841).
- HCO3- <=> CO2. HCO3- + H+ <=> CO2 + H2O (R10092, EC 4.2.1.1). Catalysed by carbonic anhydrase: D558_1051.
- 4a-Hydroxytetrahydrobiopterin <=> Dihydrobiopterin. 4a-Hydroxytetrahydrobiopterin <=> Dihydrobiopterin + H2O (R04734, EC 4.2.1.96). Catalysed by 4a-hydroxytetrahydrobiopterin dehydratase: D558_1042.
- Tetrahydrobiopterin <=> 7,8-Dihydrobiopterin. Tetrahydrobiopterin + NADP+ <=> 7,8-Dihydrobiopterin + NADPH + H+ (R11765, EC 1.5.1.3). Catalysed by dihydrofolate reductase: dhfrIII.
- O-Acetyl-L-serine <=> S-Sulfo-L-cysteine. O-Acetyl-L-serine + Thiosulfate <=> S-Sulfo-L-cysteine + Acetate (R03132, EC 2.5.1.144). Catalysed by S-sulfo-L-cysteine synthase (O-acetyl-L-serine-dependent): cysM (D558_2474).
- (2R)-3-Sulfolactate <=> 3-Sulfopyruvate. (2R)-3-Sulfolactate + NADP+ <=> 3-Sulfopyruvate + NADPH + H+ (R07137, EC 1.1.1.338). Catalysed by (2R)-3-sulfolactate dehydrogenase (NADP+): D558_1780.
- Ectoine <=> 5-Hydroxyectoine. Ectoine + 2-Oxoglutarate + Oxygen <=> 5-Hydroxyectoine + Succinate + CO2 (R08050, EC 1.14.11.55). Catalysed by ectoine hydroxylase: thpD (D558_0712).
- Reduced FMN <=> Prenylated FMNH2. Dimethylallyl phosphate + Reduced FMN <=> Prenylated FMNH2 + Orthophosphate (R11225, EC 2.5.1.129). Catalysed by flavin prenyltransferase: D558_1087.
- S-(Hydroxymethyl)glutathione <=> S-Formylglutathione. S-(Hydroxymethyl)glutathione + NAD+ <=> S-Formylglutathione + NADH + H+ (R06983, EC 1.1.1.284). Catalysed by S-(hydroxymethyl)glutathione dehydrogenase / alcohol dehydrogenase: D558_1583.
- S-Formylglutathione <=> Formate. S-Formylglutathione + H2O <=> Formate + Glutathione (R00527, EC 3.1.2.12). Catalysed by S-formylglutathione hydrolase: fghA (D558_1584).
- Molybdoenzyme molybdenum cofactor <=> Guanylyl molybdenum cofactor. Molybdoenzyme molybdenum cofactor + GTP <=> Guanylyl molybdenum cofactor + Diphosphate (R11581, EC 2.7.7.77). Catalysed by molybdenum cofactor guanylyltransferase: mobA (D558_2861).
- 5-Oxoproline <=> L-Glutamate. ATP + 5-Oxoproline + 2 H2O <=> ADP + Orthophosphate + L-Glutamate (R00251, EC 3.5.2.9). Catalysed by 5-oxoprolinase (ATP-hydrolysing) subunit A: D558_1842.
- Propanoate <=> Propanoyl-CoA. ATP + Propanoate + CoA <=> ADP + Orthophosphate + Propanoyl-CoA (R00920, EC 6.2.1.13). Catalysed by acetate---CoA ligase (ADP-forming): D558_0565.
- Propanoate <=> Propanoyl-CoA. ATP + Propanoate + CoA <=> AMP + Diphosphate + Propanoyl-CoA (R00925, EC 6.2.1.1). Catalysed by acetyl-CoA synthetase: D558_2326.
- Propanoate <=> Propanoyl phosphate. ATP + Propanoate <=> ADP + Propanoyl phosphate (R01353, EC 2.7.2.1). Catalysed by acetate kinase: ackA.
- 4-Aminobutyraldehyde <=> 4-Aminobutanoate. 4-Aminobutyraldehyde + NADP+ + H2O <=> 4-Aminobutanoate + NADPH + H+ (R01986, EC 1.2.1.3). Catalysed by aldehyde dehydrogenase (NAD+): D558_1335, D558_3789.
- 4-Aminobutyraldehyde <=> 4-Aminobutanoate. 4-Aminobutyraldehyde + NAD+ + H2O <=> 4-Aminobutanoate + NADH + H+ (R02549, EC 1.2.1.3). Catalysed by aldehyde dehydrogenase (NAD+): D558_1335, D558_3789.
- Putrescine <=> N-Acetylputrescine. Acetyl-CoA + Putrescine <=> CoA + N-Acetylputrescine (R01154, EC 2.3.1.57). Catalysed by diamine N-acetyltransferase: D558_2628.
- 5-Hydroxy-N-formylkynurenine <=> 5-Hydroxykynurenine. 5-Hydroxy-N-formylkynurenine + H2O <=> 5-Hydroxykynurenine + Formate (R04911, EC 3.5.1.9). Catalysed by arylformamidase: kynB.
- 3,4-Dihydroxymandelaldehyde <=> 3,4-Dihydroxyphenylethyleneglycol. 3,4-Dihydroxyphenylethyleneglycol + NAD+ <=> 3,4-Dihydroxymandelaldehyde + NADH + H+ (R04880, EC 1.1.1.1). Catalysed by alcohol dehydrogenase: D558_3927; S-(hydroxymethyl)glutathione dehydrogenase / alcohol dehydrogenase: D558_1583.
- Creatinine <=> N-Methylhydantoin. Creatinine + H2O <=> N-Methylhydantoin + Ammonia (R02922, EC 3.5.4.21). Catalysed by cytosine/creatinine deaminase: D558_1636.
- L-Glutamate 5-semialdehyde <=> L-Glutamate. L-Glutamate 5-semialdehyde + NAD+ + H2O <=> L-Glutamate + NADH + H+ (R00245, EC 1.2.1.88). Catalysed by RHH-type transcriptional regulator, proline utilization regulon repressor / proline dehydrogenase / delta 1-pyrroline-5-carboxylate dehydrogenase: D558_2715.
- Parapyruvate <=> Pyruvate. Parapyruvate <=> 2 Pyruvate (R00008, EC 4.1.3.17). Catalysed by 4-hydroxy-4-methyl-2-oxoglutarate aldolase: ligK (D558_0855).
- sn-Glycerol 3-phosphate <=> Glycerone phosphate. sn-Glycerol 3-phosphate + NAD+ <=> Glycerone phosphate + NADH + H+ (R00842, EC 1.1.1.94). Catalysed by glycerol-3-phosphate dehydrogenase (NAD(P)+): D558_1139.
- sn-Glycerol 3-phosphate <=> Glycerone phosphate. sn-Glycerol 3-phosphate + NADP+ <=> Glycerone phosphate + NADPH + H+ (R00844, EC 1.1.1.94). Catalysed by glycerol-3-phosphate dehydrogenase (NAD(P)+): D558_1139.

Name of this pathway: Metabolic pathways - Bordetella holmesii 44057
KEGG pathway bhm01100
